One subsystem of The Consensus Genome-Scale Metabolic Model of Yeast (hongzhonglu/digital_cell_course), a genome-scale metabolic model of Saccharomyces cerevisiae S288C: 87 reactions and 11 genes.

1. 4PP-IP5 depyrophosphorylation to IP6, EC 2.7.4.21, 2.7.4.24, 3.6.1.52, 3.6.1.60
   4-diphospho-1D-myo-inositol pentakisphosphate + H2O => H+ + myo-inositol hexakisphosphate + phosphate  (cytoplasm)
   Genes: VIP1 [YLR410W] or DDP1 [YOR163W]
   Evidence: PMID 17412958
   Note: model.S(601,56) curated (PR #222) | rxnDirection curated (PR #227)

2. 5-diphosphoinositol-1,2,3,4,6-pentakisphosphate diphosphohydrolase, EC 3.6.1.52, 3.6.1.60
   5-diphospho-1D-myo-inositol pentakisphosphate + H2O => H+ + myo-inositol hexakisphosphate + phosphate  (cytoplasm)
   Genes: DDP1 [YOR163W]
   Evidence: PMID 10419486
   Note: model.S(601,65) curated (PR #222)

3. 6PP-IP5 depyrophosphorylation to IP6, EC 2.7.4.21, 2.7.4.24, 3.6.1.52, 3.6.1.60
   6-diphospho-1D-myo-inositol pentakisphosphate + H2O => H+ + myo-inositol hexakisphosphate + phosphate  (cytoplasm)
   Genes: VIP1 [YLR410W] or DDP1 [YOR163W]
   Evidence: PMID 17412958
   Note: model.S(601,75) curated (PR #222) | rxnDirection curated (PR #227)

4. diphosphoinositol-1,3,4,6-tetrakisphosphate diphosphohydrolase, EC 3.6.1.52, 3.6.1.60
   5,6-bis(diphospho)-1D-myo-inositol tetrakisphosphate + 3 H2O => 3 H+ + myo-inositol 1,3,4,5,6-pentakisphosphate + 3 phosphate  (cytoplasm)
   Genes: DDP1 [YOR163W]
   Evidence: PMID 10419486
   Note: model.S(601,314) curated (PR #222)

5. myo-inositol-1-phosphate synthase, EC 5.5.1.4
   D-glucose 6-phosphate => 1D-myo-inositol 1-phosphate  (cytoplasm)
   Genes: INO1 [YJL153C]

6. myo-inositol 1-phosphatase, EC 3.1.3.25
   1D-myo-inositol 1-phosphate + H2O => myo-inositol + phosphate  (cytoplasm)
   Genes: INM2 [YDR287W] or INM1 [YHR046C]
   Evidence: PMID 10844654

7. PI synthase (1-16:1, 2-16:1), ER membrane, EC 2.7.8.11
   CDP-diacylglycerol (1-16:1, 2-16:1) + myo-inositol => 2 H+ + CMP + 1-phosphatidyl-1D-myo-inositol (1-16:1, 2-16:1)  (endoplasmic reticulum membrane)
   Genes: PIS1 [YPR113W]
   Evidence: PMID 22345606
   Note: model.S(1281,1147) curated (PR #222)

8. PI 4,5-P2 phospholipase C (1-16:0, 2-16:1), cytoplasm, EC 3.1.4.11
   H2O + 1-phosphatidyl-1D-myo-inositol 4,5-bisphosphate (1-16:0, 2-16:1) => 6 H+ + diglyceride (1-16:0, 2-16:1) + 1D-myo-inositol 1,4,5-trisphosphate  (cytoplasm)
   Genes: PLC1 [YPL268W]
   Evidence: PMID 17382260
   Note: model.S(601,1756) curated (PR #222)

9. PI 4,5-P2 phospholipase C (1-16:1, 2-16:1), cytoplasm, EC 3.1.4.11
   H2O + 1-phosphatidyl-1D-myo-inositol 4,5-bisphosphate (1-16:1, 2-16:1) => 6 H+ + 1D-myo-inositol 1,4,5-trisphosphate + diglyceride (1-16:1, 2-16:1)  (cytoplasm)
   Genes: PLC1 [YPL268W]
   Evidence: PMID 17382260
   Note: model.S(601,1757) curated (PR #222)

10. PI 4,5-P2 phospholipase C (1-18:0, 2-16:1), cytoplasm, EC 3.1.4.11
   H2O + 1-phosphatidyl-1D-myo-inositol 4,5-bisphosphate (1-18:0, 2-16:1) => 6 H+ + 1D-myo-inositol 1,4,5-trisphosphate + diglyceride (1-18:0, 2-16:1)  (cytoplasm)
   Genes: PLC1 [YPL268W]
   Evidence: PMID 17382260
   Note: model.S(601,1758) curated (PR #222)

11. PI 4,5-P2 phospholipase C (1-18:1, 2-16:1), cytoplasm, EC 3.1.4.11
   H2O + 1-phosphatidyl-1D-myo-inositol 4,5-bisphosphate (1-18:1, 2-16:1) => 6 H+ + 1D-myo-inositol 1,4,5-trisphosphate + diglyceride (1-18:1, 2-16:1)  (cytoplasm)
   Genes: PLC1 [YPL268W]
   Evidence: PMID 17382260
   Note: model.S(601,1759) curated (PR #222)

12. PI 4,5-P2 phospholipase C (1-16:0, 2-18:1), cytoplasm, EC 3.1.4.11
   H2O + 1-phosphatidyl-1D-myo-inositol 4,5-bisphosphate (1-16:0, 2-18:1) => 6 H+ + 1D-myo-inositol 1,4,5-trisphosphate + diglyceride (1-16:0, 2-18:1)  (cytoplasm)
   Genes: PLC1 [YPL268W]
   Evidence: PMID 17382260
   Note: model.S(601,1760) curated (PR #222)

13. PI 4,5-P2 phospholipase C (1-16:1, 2-18:1), cytoplasm, EC 3.1.4.11
   H2O + 1-phosphatidyl-1D-myo-inositol 4,5-bisphosphate (1-16:1, 2-18:1) => 6 H+ + 1D-myo-inositol 1,4,5-trisphosphate + diglyceride (1-16:1, 2-18:1)  (cytoplasm)
   Genes: PLC1 [YPL268W]
   Evidence: PMID 17382260
   Note: model.S(601,1761) curated (PR #222)

14. PI 4,5-P2 phospholipase C (1-18:0, 2-18:1), cytoplasm, EC 3.1.4.11
   H2O + 1-phosphatidyl-1D-myo-inositol 4,5-bisphosphate (1-18:0, 2-18:1) => 6 H+ + 1D-myo-inositol 1,4,5-trisphosphate + diglyceride (1-18:0, 2-18:1)  (cytoplasm)
   Genes: PLC1 [YPL268W]
   Evidence: PMID 17382260
   Note: model.S(601,1762) curated (PR #222)

15. PI 4,5-P2 phospholipase C (1-18:1, 2-18:1), cytoplasm, EC 3.1.4.11
   H2O + 1-phosphatidyl-1D-myo-inositol 4,5-bisphosphate (1-18:1, 2-18:1) => 6 H+ + 1D-myo-inositol 1,4,5-trisphosphate + diglyceride (1-18:1, 2-18:1)  (cytoplasm)
   Genes: PLC1 [YPL268W]
   Evidence: PMID 17382260
   Note: model.S(601,1763) curated (PR #222)

16. PI 4,5-P2 phospholipase C (1-16:0, 2-16:1), nucleus, EC 3.1.4.11
   H2O + 1-phosphatidyl-1D-myo-inositol 4,5-bisphosphate (1-16:0, 2-16:1) => 1D-myo-inositol 1,4,5-trisphosphate + 6 H+ + diglyceride (1-16:0, 2-16:1)  (nucleus)
   Genes: PLC1 [YPL268W]
   Evidence: PMID 17382260
   Note: model.S(607,1764) curated (PR #222)

17. PI 4,5-P2 phospholipase C (1-16:1, 2-16:1), nucleus, EC 3.1.4.11
   H2O + 1-phosphatidyl-1D-myo-inositol 4,5-bisphosphate (1-16:1, 2-16:1) => 1D-myo-inositol 1,4,5-trisphosphate + 6 H+ + diglyceride (1-16:1, 2-16:1)  (nucleus)
   Genes: PLC1 [YPL268W]
   Evidence: PMID 17382260
   Note: model.S(607,1765) curated (PR #222)

18. PI 4,5-P2 phospholipase C (1-18:0, 2-16:1), nucleus, EC 3.1.4.11
   H2O + 1-phosphatidyl-1D-myo-inositol 4,5-bisphosphate (1-18:0, 2-16:1) => 1D-myo-inositol 1,4,5-trisphosphate + 6 H+ + diglyceride (1-18:0, 2-16:1)  (nucleus)
   Genes: PLC1 [YPL268W]
   Evidence: PMID 17382260
   Note: model.S(607,1766) curated (PR #222)

19. PI 4,5-P2 phospholipase C (1-18:1, 2-16:1), nucleus, EC 3.1.4.11
   H2O + 1-phosphatidyl-1D-myo-inositol 4,5-bisphosphate (1-18:1, 2-16:1) => 1D-myo-inositol 1,4,5-trisphosphate + 6 H+ + diglyceride (1-18:1, 2-16:1)  (nucleus)
   Genes: PLC1 [YPL268W]
   Evidence: PMID 17382260
   Note: model.S(607,1767) curated (PR #222)

20. PI 4,5-P2 phospholipase C (1-16:0, 2-18:1), nucleus, EC 3.1.4.11
   H2O + 1-phosphatidyl-1D-myo-inositol 4,5-bisphosphate (1-16:0, 2-18:1) => 1D-myo-inositol 1,4,5-trisphosphate + 6 H+ + diglyceride (1-16:0, 2-18:1)  (nucleus)
   Genes: PLC1 [YPL268W]
   Evidence: PMID 17382260
   Note: model.S(607,1768) curated (PR #222)

21. PI 4,5-P2 phospholipase C (1-16:1, 2-18:1), nucleus, EC 3.1.4.11
   H2O + 1-phosphatidyl-1D-myo-inositol 4,5-bisphosphate (1-16:1, 2-18:1) => 1D-myo-inositol 1,4,5-trisphosphate + 6 H+ + diglyceride (1-16:1, 2-18:1)  (nucleus)
   Genes: PLC1 [YPL268W]
   Evidence: PMID 17382260
   Note: model.S(607,1769) curated (PR #222)

22. PI 4,5-P2 phospholipase C (1-18:0, 2-18:1), nucleus, EC 3.1.4.11
   H2O + 1-phosphatidyl-1D-myo-inositol 4,5-bisphosphate (1-18:0, 2-18:1) => 1D-myo-inositol 1,4,5-trisphosphate + 6 H+ + diglyceride (1-18:0, 2-18:1)  (nucleus)
   Genes: PLC1 [YPL268W]
   Evidence: PMID 17382260
   Note: model.S(607,1770) curated (PR #222)

23. PI 4,5-P2 phospholipase C (1-18:1, 2-18:1), nucleus, EC 3.1.4.11
   H2O + 1-phosphatidyl-1D-myo-inositol 4,5-bisphosphate (1-18:1, 2-18:1) => 1D-myo-inositol 1,4,5-trisphosphate + 6 H+ + diglyceride (1-18:1, 2-18:1)  (nucleus)
   Genes: PLC1 [YPL268W]
   Evidence: PMID 17382260
   Note: model.S(607,1771) curated (PR #222)

24. PI 3,5-P2 phosphatase (1-16:0, 2-16:1), cell envelope, EC 3.1.3.-, 3.1.3.36
   H2O + 1-phosphatidyl-1D-myo-inositol 3,5-bisphosphate (1-16:0, 2-16:1) => 2 H+ + 1-phosphatidyl-1D-myo-inositol 3-phosphate (1-16:0, 2-16:1) + phosphate  (cell envelope)
   Genes: INP52 [YNL106C] or INP53 [YOR109W]
   Evidence: PMID 22345606
   Note: model.S(600,1850) curated (PR #222)

25. PI 3-P phosphatase (1-16:0, 2-16:1), cell envelope, EC 3.1.3.-, 3.1.3.36
   H2O + 1-phosphatidyl-1D-myo-inositol 3-phosphate (1-16:0, 2-16:1) => 2 H+ + 1-phosphatidyl-1D-myo-inositol (1-16:0, 2-16:1) + phosphate  (cell envelope)
   Genes: INP52 [YNL106C] or INP53 [YOR109W]
   Evidence: PMID 22345606
   Note: model.S(600,1786) curated (PR #222)

26. PI 3,5-P2 phosphatase (1-16:1, 2-16:1), cell envelope, EC 3.1.3.-, 3.1.3.36
   H2O + 1-phosphatidyl-1D-myo-inositol 3,5-bisphosphate (1-16:1, 2-16:1) => 2 H+ + phosphate + 1-phosphatidyl-1D-myo-inositol 3-phosphate (1-16:1, 2-16:1)  (cell envelope)
   Genes: INP52 [YNL106C] or INP53 [YOR109W]
   Evidence: PMID 22345606
   Note: model.S(600,1851) curated (PR #222)

27. PI 3-P phosphatase (1-16:1, 2-16:1), cell envelope, EC 3.1.3.-, 3.1.3.36
   H2O + 1-phosphatidyl-1D-myo-inositol 3-phosphate (1-16:1, 2-16:1) => 2 H+ + 1-phosphatidyl-1D-myo-inositol (1-16:1, 2-16:1) + phosphate  (cell envelope)
   Genes: INP52 [YNL106C] or INP53 [YOR109W]
   Evidence: PMID 22345606
   Note: model.S(600,1787) curated (PR #222)

28. PI 3,5-P2 phosphatase (1-18:0, 2-16:1), cell envelope, EC 3.1.3.-, 3.1.3.36
   H2O + 1-phosphatidyl-1D-myo-inositol 3,5-bisphosphate (1-18:0, 2-16:1) => 2 H+ + phosphate + 1-phosphatidyl-1D-myo-inositol 3-phosphate (1-18:0, 2-16:1)  (cell envelope)
   Genes: INP52 [YNL106C] or INP53 [YOR109W]
   Evidence: PMID 22345606
   Note: model.S(600,1852) curated (PR #222)

29. PI 3-P phosphatase (1-18:0, 2-16:1), cell envelope, EC 3.1.3.-, 3.1.3.36
   H2O + 1-phosphatidyl-1D-myo-inositol 3-phosphate (1-18:0, 2-16:1) => 2 H+ + 1-phosphatidyl-1D-myo-inositol (1-18:0, 2-16:1) + phosphate  (cell envelope)
   Genes: INP52 [YNL106C] or INP53 [YOR109W]
   Evidence: PMID 22345606
   Note: model.S(600,1788) curated (PR #222)

30. PI 3,5-P2 phosphatase (1-18:1, 2-16:1), cell envelope, EC 3.1.3.-, 3.1.3.36
   H2O + 1-phosphatidyl-1D-myo-inositol 3,5-bisphosphate (1-18:1, 2-16:1) => 2 H+ + phosphate + 1-phosphatidyl-1D-myo-inositol 3-phosphate (1-18:1, 2-16:1)  (cell envelope)
   Genes: INP52 [YNL106C] or INP53 [YOR109W]
   Evidence: PMID 22345606
   Note: model.S(600,1853) curated (PR #222)

31. PI 3-P phosphatase (1-18:1, 2-16:1), cell envelope, EC 3.1.3.-, 3.1.3.36
   H2O + 1-phosphatidyl-1D-myo-inositol 3-phosphate (1-18:1, 2-16:1) => 2 H+ + 1-phosphatidyl-1D-myo-inositol (1-18:1, 2-16:1) + phosphate  (cell envelope)
   Genes: INP52 [YNL106C] or INP53 [YOR109W]
   Evidence: PMID 22345606
   Note: model.S(600,1789) curated (PR #222)

32. PI 3,5-P2 phosphatase (1-16:0, 2-18:1), cell envelope, EC 3.1.3.-, 3.1.3.36
   H2O + 1-phosphatidyl-1D-myo-inositol 3,5-bisphosphate (1-16:0, 2-18:1) => 2 H+ + phosphate + 1-phosphatidyl-1D-myo-inositol 3-phosphate (1-16:0, 2-18:1)  (cell envelope)
   Genes: INP52 [YNL106C] or INP53 [YOR109W]
   Evidence: PMID 22345606
   Note: model.S(600,1854) curated (PR #222)

33. PI 3-P phosphatase (1-16:0, 2-18:1), cell envelope, EC 3.1.3.-, 3.1.3.36
   H2O + 1-phosphatidyl-1D-myo-inositol 3-phosphate (1-16:0, 2-18:1) => 2 H+ + 1-phosphatidyl-1D-myo-inositol (1-16:0, 2-18:1) + phosphate  (cell envelope)
   Genes: INP52 [YNL106C] or INP53 [YOR109W]
   Evidence: PMID 22345606
   Note: model.S(600,1790) curated (PR #222)

34. PI 3,5-P2 phosphatase (1-16:1, 2-18:1), cell envelope, EC 3.1.3.-, 3.1.3.36
   H2O + 1-phosphatidyl-1D-myo-inositol 3,5-bisphosphate (1-16:1, 2-18:1) => 2 H+ + phosphate + 1-phosphatidyl-1D-myo-inositol 3-phosphate (1-16:1, 2-18:1)  (cell envelope)
   Genes: INP52 [YNL106C] or INP53 [YOR109W]
   Evidence: PMID 22345606
   Note: model.S(600,1855) curated (PR #222)

35. PI 3-P phosphatase (1-16:1, 2-18:1), cell envelope, EC 3.1.3.-, 3.1.3.36
   H2O + 1-phosphatidyl-1D-myo-inositol 3-phosphate (1-16:1, 2-18:1) => 2 H+ + 1-phosphatidyl-1D-myo-inositol (1-16:1, 2-18:1) + phosphate  (cell envelope)
   Genes: INP52 [YNL106C] or INP53 [YOR109W]
   Evidence: PMID 22345606
   Note: model.S(600,1791) curated (PR #222)

36. PI 3,5-P2 phosphatase (1-18:0, 2-18:1), cell envelope, EC 3.1.3.-, 3.1.3.36
   H2O + 1-phosphatidyl-1D-myo-inositol 3,5-bisphosphate (1-18:0, 2-18:1) => 2 H+ + phosphate + 1-phosphatidyl-1D-myo-inositol 3-phosphate (1-18:0, 2-18:1)  (cell envelope)
   Genes: INP52 [YNL106C] or INP53 [YOR109W]
   Evidence: PMID 22345606
   Note: model.S(600,1856) curated (PR #222)

37. PI 3-P phosphatase (1-18:0, 2-18:1), cell envelope, EC 3.1.3.-, 3.1.3.36
   H2O + 1-phosphatidyl-1D-myo-inositol 3-phosphate (1-18:0, 2-18:1) => 2 H+ + 1-phosphatidyl-1D-myo-inositol (1-18:0, 2-18:1) + phosphate  (cell envelope)
   Genes: INP52 [YNL106C] or INP53 [YOR109W]
   Evidence: PMID 22345606
   Note: model.S(600,1792) curated (PR #222)

38. PI 3,5-P2 phosphatase (1-18:1, 2-18:1), cell envelope, EC 3.1.3.-, 3.1.3.36
   H2O + 1-phosphatidyl-1D-myo-inositol 3,5-bisphosphate (1-18:1, 2-18:1) => 2 H+ + phosphate + 1-phosphatidyl-1D-myo-inositol 3-phosphate (1-18:1, 2-18:1)  (cell envelope)
   Genes: INP52 [YNL106C] or INP53 [YOR109W]
   Evidence: PMID 22345606
   Note: model.S(600,1857) curated (PR #222)

39. PI 3-P phosphatase (1-18:1, 2-18:1), cell envelope, EC 3.1.3.-, 3.1.3.36
   H2O + 1-phosphatidyl-1D-myo-inositol 3-phosphate (1-18:1, 2-18:1) => 2 H+ + 1-phosphatidyl-1D-myo-inositol (1-18:1, 2-18:1) + phosphate  (cell envelope)
   Genes: INP52 [YNL106C] or INP53 [YOR109W]
   Evidence: PMID 22345606
   Note: model.S(600,1793) curated (PR #222)

40. PI 3,5-P2 phosphatase (1-16:0, 2-16:1), cytoplasm, EC 3.1.3.-, 3.1.3.36
   H2O + 1-phosphatidyl-1D-myo-inositol 3,5-bisphosphate (1-16:0, 2-16:1) => 2 H+ + phosphate + 1-phosphatidyl-1D-myo-inositol 3-phosphate (1-16:0, 2-16:1)  (cytoplasm)
   Genes: INP52 [YNL106C] or INP53 [YOR109W]
   Evidence: PMID 22345606
   Note: model.S(601,1858) curated (PR #222)

41. PI 3-P phosphatase (1-16:0, 2-16:1), cytoplasm, EC 3.1.3.-, 3.1.3.36, 3.1.3.64
   H2O + 1-phosphatidyl-1D-myo-inositol 3-phosphate (1-16:0, 2-16:1) => 2 H+ + phosphate + 1-phosphatidyl-1D-myo-inositol (1-16:0, 2-16:1)  (cytoplasm)
   Genes: YMR1 [YJR110W] or INP52 [YNL106C] or INP53 [YOR109W]
   Evidence: PMID 22345606
   Note: model.S(601,1794) curated (PR #222)

42. PI 3,5-P2 phosphatase (1-16:1, 2-16:1), cytoplasm, EC 3.1.3.-, 3.1.3.36
   H2O + 1-phosphatidyl-1D-myo-inositol 3,5-bisphosphate (1-16:1, 2-16:1) => 2 H+ + phosphate + 1-phosphatidyl-1D-myo-inositol 3-phosphate (1-16:1, 2-16:1)  (cytoplasm)
   Genes: INP52 [YNL106C] or INP53 [YOR109W]
   Evidence: PMID 22345606
   Note: model.S(601,1859) curated (PR #222)

43. PI 3-P phosphatase (1-16:1, 2-16:1), cytoplasm, EC 3.1.3.-, 3.1.3.36, 3.1.3.64
   H2O + 1-phosphatidyl-1D-myo-inositol 3-phosphate (1-16:1, 2-16:1) => 2 H+ + phosphate + 1-phosphatidyl-1D-myo-inositol (1-16:1, 2-16:1)  (cytoplasm)
   Genes: YMR1 [YJR110W] or INP52 [YNL106C] or INP53 [YOR109W]
   Evidence: PMID 22345606
   Note: model.S(601,1795) curated (PR #222)

44. PI 3,5-P2 phosphatase (1-18:0, 2-16:1), cytoplasm, EC 3.1.3.-, 3.1.3.36
   H2O + 1-phosphatidyl-1D-myo-inositol 3,5-bisphosphate (1-18:0, 2-16:1) => 2 H+ + phosphate + 1-phosphatidyl-1D-myo-inositol 3-phosphate (1-18:0, 2-16:1)  (cytoplasm)
   Genes: INP52 [YNL106C] or INP53 [YOR109W]
   Evidence: PMID 22345606
   Note: model.S(601,1860) curated (PR #222)

45. PI 3-P phosphatase (1-18:0, 2-16:1), cytoplasm, EC 3.1.3.-, 3.1.3.36, 3.1.3.64
   H2O + 1-phosphatidyl-1D-myo-inositol 3-phosphate (1-18:0, 2-16:1) => 2 H+ + phosphate + 1-phosphatidyl-1D-myo-inositol (1-18:0, 2-16:1)  (cytoplasm)
   Genes: YMR1 [YJR110W] or INP52 [YNL106C] or INP53 [YOR109W]
   Evidence: PMID 22345606
   Note: model.S(601,1796) curated (PR #222)

46. PI 3,5-P2 phosphatase (1-18:1, 2-16:1), cytoplasm, EC 3.1.3.-, 3.1.3.36
   H2O + 1-phosphatidyl-1D-myo-inositol 3,5-bisphosphate (1-18:1, 2-16:1) => 2 H+ + phosphate + 1-phosphatidyl-1D-myo-inositol 3-phosphate (1-18:1, 2-16:1)  (cytoplasm)
   Genes: INP52 [YNL106C] or INP53 [YOR109W]
   Evidence: PMID 22345606
   Note: model.S(601,1861) curated (PR #222)

47. PI 3-P phosphatase (1-18:1, 2-16:1), cytoplasm, EC 3.1.3.-, 3.1.3.36, 3.1.3.64
   H2O + 1-phosphatidyl-1D-myo-inositol 3-phosphate (1-18:1, 2-16:1) => 2 H+ + phosphate + 1-phosphatidyl-1D-myo-inositol (1-18:1, 2-16:1)  (cytoplasm)
   Genes: YMR1 [YJR110W] or INP52 [YNL106C] or INP53 [YOR109W]
   Evidence: PMID 22345606
   Note: model.S(601,1797) curated (PR #222)

48. PI 3,5-P2 phosphatase (1-16:0, 2-18:1), cytoplasm, EC 3.1.3.-, 3.1.3.36
   H2O + 1-phosphatidyl-1D-myo-inositol 3,5-bisphosphate (1-16:0, 2-18:1) => 2 H+ + phosphate + 1-phosphatidyl-1D-myo-inositol 3-phosphate (1-16:0, 2-18:1)  (cytoplasm)
   Genes: INP52 [YNL106C] or INP53 [YOR109W]
   Evidence: PMID 22345606
   Note: model.S(601,1862) curated (PR #222)

49. PI 3-P phosphatase (1-16:0, 2-18:1), cytoplasm, EC 3.1.3.-, 3.1.3.36, 3.1.3.64
   H2O + 1-phosphatidyl-1D-myo-inositol 3-phosphate (1-16:0, 2-18:1) => 2 H+ + phosphate + 1-phosphatidyl-1D-myo-inositol (1-16:0, 2-18:1)  (cytoplasm)
   Genes: YMR1 [YJR110W] or INP52 [YNL106C] or INP53 [YOR109W]
   Evidence: PMID 22345606
   Note: model.S(601,1798) curated (PR #222)

50. PI 3,5-P2 phosphatase (1-16:1, 2-18:1), cytoplasm, EC 3.1.3.-, 3.1.3.36
   H2O + 1-phosphatidyl-1D-myo-inositol 3,5-bisphosphate (1-16:1, 2-18:1) => 2 H+ + phosphate + 1-phosphatidyl-1D-myo-inositol 3-phosphate (1-16:1, 2-18:1)  (cytoplasm)
   Genes: INP52 [YNL106C] or INP53 [YOR109W]
   Evidence: PMID 22345606
   Note: model.S(601,1863) curated (PR #222)

51. PI 3-P phosphatase (1-16:1, 2-18:1), cytoplasm, EC 3.1.3.-, 3.1.3.36, 3.1.3.64
   H2O + 1-phosphatidyl-1D-myo-inositol 3-phosphate (1-16:1, 2-18:1) => 2 H+ + phosphate + 1-phosphatidyl-1D-myo-inositol (1-16:1, 2-18:1)  (cytoplasm)
   Genes: YMR1 [YJR110W] or INP52 [YNL106C] or INP53 [YOR109W]
   Evidence: PMID 22345606
   Note: model.S(601,1799) curated (PR #222)

52. PI 3,5-P2 phosphatase (1-18:0, 2-18:1), cytoplasm, EC 3.1.3.-, 3.1.3.36
   H2O + 1-phosphatidyl-1D-myo-inositol 3,5-bisphosphate (1-18:0, 2-18:1) => 2 H+ + phosphate + 1-phosphatidyl-1D-myo-inositol 3-phosphate (1-18:0, 2-18:1)  (cytoplasm)
   Genes: INP52 [YNL106C] or INP53 [YOR109W]
   Evidence: PMID 22345606
   Note: model.S(601,1864) curated (PR #222)

53. PI 3-P phosphatase (1-18:0, 2-18:1), cytoplasm, EC 3.1.3.-, 3.1.3.36, 3.1.3.64
   H2O + 1-phosphatidyl-1D-myo-inositol 3-phosphate (1-18:0, 2-18:1) => 2 H+ + phosphate + 1-phosphatidyl-1D-myo-inositol (1-18:0, 2-18:1)  (cytoplasm)
   Genes: YMR1 [YJR110W] or INP52 [YNL106C] or INP53 [YOR109W]
   Evidence: PMID 22345606
   Note: model.S(601,1800) curated (PR #222)

54. PI 3,5-P2 phosphatase (1-18:1, 2-18:1), cytoplasm, EC 3.1.3.-, 3.1.3.36
   H2O + 1-phosphatidyl-1D-myo-inositol 3,5-bisphosphate (1-18:1, 2-18:1) => 2 H+ + phosphate + 1-phosphatidyl-1D-myo-inositol 3-phosphate (1-18:1, 2-18:1)  (cytoplasm)
   Genes: INP52 [YNL106C] or INP53 [YOR109W]
   Evidence: PMID 22345606
   Note: model.S(601,1865) curated (PR #222)

55. PI 3-P phosphatase (1-18:1, 2-18:1), cytoplasm, EC 3.1.3.-, 3.1.3.36, 3.1.3.64
   H2O + 1-phosphatidyl-1D-myo-inositol 3-phosphate (1-18:1, 2-18:1) => 2 H+ + phosphate + 1-phosphatidyl-1D-myo-inositol (1-18:1, 2-18:1)  (cytoplasm)
   Genes: YMR1 [YJR110W] or INP52 [YNL106C] or INP53 [YOR109W]
   Evidence: PMID 22345606
   Note: model.S(601,1801) curated (PR #222)

56. PI 4,5-P2 phosphatase (1-16:0, 2-16:1), cell envelope, EC 3.1.3.-, 3.1.3.36
   1-phosphatidyl-1D-myo-inositol 4,5-bisphosphate (1-16:0, 2-16:1) + H2O => 2 H+ + 1-phosphatidyl-1D-myo-inositol 4-phosphate (1-16:0, 2-16:1) + phosphate  (cell envelope)
   Genes: INP51 [YIL002C] or INP52 [YNL106C] or INP53 [YOR109W]
   Evidence: PMID 22345606
   Note: model.S(600,1866) curated (PR #222)

57. PI 4-P phosphatase (1-16:0, 2-16:1), cell envelope, EC 3.1.3.-, 3.1.3.36
   1-phosphatidyl-1D-myo-inositol 4-phosphate (1-16:0, 2-16:1) + H2O => 2 H+ + 1-phosphatidyl-1D-myo-inositol (1-16:0, 2-16:1) + phosphate  (cell envelope)
   Genes: INP52 [YNL106C] or INP53 [YOR109W]
   Evidence: PMID 22345606
   Note: model.S(600,1818) curated (PR #222)

58. PI 4,5-P2 phosphatase (1-16:1, 2-16:1), cell envelope, EC 3.1.3.-, 3.1.3.36
   1-phosphatidyl-1D-myo-inositol 4,5-bisphosphate (1-16:1, 2-16:1) + H2O => 2 H+ + 1-phosphatidyl-1D-myo-inositol 4-phosphate (1-16:1, 2-16:1) + phosphate  (cell envelope)
   Genes: INP51 [YIL002C] or INP52 [YNL106C] or INP53 [YOR109W]
   Evidence: PMID 22345606
   Note: model.S(600,1867) curated (PR #222)

59. PI 4-P phosphatase (1-16:1, 2-16:1), cell envelope, EC 3.1.3.-, 3.1.3.36
   1-phosphatidyl-1D-myo-inositol 4-phosphate (1-16:1, 2-16:1) + H2O => 2 H+ + 1-phosphatidyl-1D-myo-inositol (1-16:1, 2-16:1) + phosphate  (cell envelope)
   Genes: INP52 [YNL106C] or INP53 [YOR109W]
   Evidence: PMID 22345606
   Note: model.S(600,1819) curated (PR #222)

60. PI 4,5-P2 phosphatase (1-18:0, 2-16:1), cell envelope, EC 3.1.3.-, 3.1.3.36
   1-phosphatidyl-1D-myo-inositol 4,5-bisphosphate (1-18:0, 2-16:1) + H2O => 2 H+ + 1-phosphatidyl-1D-myo-inositol 4-phosphate (1-18:0, 2-16:1) + phosphate  (cell envelope)
   Genes: INP51 [YIL002C] or INP52 [YNL106C] or INP53 [YOR109W]
   Evidence: PMID 22345606
   Note: model.S(600,1868) curated (PR #222)

61. PI 4-P phosphatase (1-18:0, 2-16:1), cell envelope, EC 3.1.3.-, 3.1.3.36
   1-phosphatidyl-1D-myo-inositol 4-phosphate (1-18:0, 2-16:1) + H2O => 2 H+ + 1-phosphatidyl-1D-myo-inositol (1-18:0, 2-16:1) + phosphate  (cell envelope)
   Genes: INP52 [YNL106C] or INP53 [YOR109W]
   Evidence: PMID 22345606
   Note: model.S(600,1820) curated (PR #222)

62. PI 4,5-P2 phosphatase (1-18:1, 2-16:1), cell envelope, EC 3.1.3.-, 3.1.3.36
   1-phosphatidyl-1D-myo-inositol 4,5-bisphosphate (1-18:1, 2-16:1) + H2O => 2 H+ + 1-phosphatidyl-1D-myo-inositol 4-phosphate (1-18:1, 2-16:1) + phosphate  (cell envelope)
   Genes: INP51 [YIL002C] or INP52 [YNL106C] or INP53 [YOR109W]
   Evidence: PMID 22345606
   Note: model.S(600,1869) curated (PR #222)

63. PI 4-P phosphatase (1-18:1, 2-16:1), cell envelope, EC 3.1.3.-, 3.1.3.36
   1-phosphatidyl-1D-myo-inositol 4-phosphate (1-18:1, 2-16:1) + H2O => 2 H+ + 1-phosphatidyl-1D-myo-inositol (1-18:1, 2-16:1) + phosphate  (cell envelope)
   Genes: INP52 [YNL106C] or INP53 [YOR109W]
   Evidence: PMID 22345606
   Note: model.S(600,1821) curated (PR #222)

64. PI 4,5-P2 phosphatase (1-16:0, 2-18:1), cell envelope, EC 3.1.3.-, 3.1.3.36
   1-phosphatidyl-1D-myo-inositol 4,5-bisphosphate (1-16:0, 2-18:1) + H2O => 2 H+ + 1-phosphatidyl-1D-myo-inositol 4-phosphate (1-16:0, 2-18:1) + phosphate  (cell envelope)
   Genes: INP51 [YIL002C] or INP52 [YNL106C] or INP53 [YOR109W]
   Evidence: PMID 22345606
   Note: model.S(600,1870) curated (PR #222)

65. PI 4-P phosphatase (1-16:0, 2-18:1), cell envelope, EC 3.1.3.-, 3.1.3.36
   1-phosphatidyl-1D-myo-inositol 4-phosphate (1-16:0, 2-18:1) + H2O => 2 H+ + 1-phosphatidyl-1D-myo-inositol (1-16:0, 2-18:1) + phosphate  (cell envelope)
   Genes: INP52 [YNL106C] or INP53 [YOR109W]
   Evidence: PMID 22345606
   Note: model.S(600,1822) curated (PR #222)

66. PI 4,5-P2 phosphatase (1-16:1, 2-18:1), cell envelope, EC 3.1.3.-, 3.1.3.36
   1-phosphatidyl-1D-myo-inositol 4,5-bisphosphate (1-16:1, 2-18:1) + H2O => 2 H+ + 1-phosphatidyl-1D-myo-inositol 4-phosphate (1-16:1, 2-18:1) + phosphate  (cell envelope)
   Genes: INP51 [YIL002C] or INP52 [YNL106C] or INP53 [YOR109W]
   Evidence: PMID 22345606
   Note: model.S(600,1871) curated (PR #222)

67. PI 4-P phosphatase (1-16:1, 2-18:1), cell envelope, EC 3.1.3.-, 3.1.3.36
   1-phosphatidyl-1D-myo-inositol 4-phosphate (1-16:1, 2-18:1) + H2O => 2 H+ + 1-phosphatidyl-1D-myo-inositol (1-16:1, 2-18:1) + phosphate  (cell envelope)
   Genes: INP52 [YNL106C] or INP53 [YOR109W]
   Evidence: PMID 22345606
   Note: model.S(600,1823) curated (PR #222)

68. PI 4,5-P2 phosphatase (1-18:0, 2-18:1), cell envelope, EC 3.1.3.-, 3.1.3.36
   1-phosphatidyl-1D-myo-inositol 4,5-bisphosphate (1-18:0, 2-18:1) + H2O => 2 H+ + 1-phosphatidyl-1D-myo-inositol 4-phosphate (1-18:0, 2-18:1) + phosphate  (cell envelope)
   Genes: INP51 [YIL002C] or INP52 [YNL106C] or INP53 [YOR109W]
   Evidence: PMID 22345606
   Note: model.S(600,1872) curated (PR #222)

69. PI 4-P phosphatase (1-18:0, 2-18:1), cell envelope, EC 3.1.3.-, 3.1.3.36
   1-phosphatidyl-1D-myo-inositol 4-phosphate (1-18:0, 2-18:1) + H2O => 2 H+ + 1-phosphatidyl-1D-myo-inositol (1-18:0, 2-18:1) + phosphate  (cell envelope)
   Genes: INP52 [YNL106C] or INP53 [YOR109W]
   Evidence: PMID 22345606
   Note: model.S(600,1824) curated (PR #222)

70. PI 4,5-P2 phosphatase (1-18:1, 2-18:1), cell envelope, EC 3.1.3.-, 3.1.3.36
   1-phosphatidyl-1D-myo-inositol 4,5-bisphosphate (1-18:1, 2-18:1) + H2O => 2 H+ + 1-phosphatidyl-1D-myo-inositol 4-phosphate (1-18:1, 2-18:1) + phosphate  (cell envelope)
   Genes: INP51 [YIL002C] or INP52 [YNL106C] or INP53 [YOR109W]
   Evidence: PMID 22345606
   Note: model.S(600,1873) curated (PR #222)

71. PI 4-P phosphatase (1-18:1, 2-18:1), cell envelope, EC 3.1.3.-, 3.1.3.36
   1-phosphatidyl-1D-myo-inositol 4-phosphate (1-18:1, 2-18:1) + H2O => 2 H+ + 1-phosphatidyl-1D-myo-inositol (1-18:1, 2-18:1) + phosphate  (cell envelope)
   Genes: INP52 [YNL106C] or INP53 [YOR109W]
   Evidence: PMID 22345606
   Note: model.S(600,1825) curated (PR #222)

72. PI 4,5-P2 phosphatase (1-16:0, 2-16:1), cytoplasm, EC 3.1.3.-, 3.1.3.36
   H2O + 1-phosphatidyl-1D-myo-inositol 4,5-bisphosphate (1-16:0, 2-16:1) => 2 H+ + phosphate + 1-phosphatidyl-1D-myo-inositol 4-phosphate (1-16:0, 2-16:1)  (cytoplasm)
   Genes: INP51 [YIL002C] or INP52 [YNL106C] or INP53 [YOR109W]
   Evidence: PMID 22345606
   Note: model.S(601,1874) curated (PR #222)

73. PI 4-P phosphatase (1-16:0, 2-16:1), cytoplasm, EC 3.1.3.-, 3.1.3.36
   H2O + 1-phosphatidyl-1D-myo-inositol 4-phosphate (1-16:0, 2-16:1) => 2 H+ + phosphate + 1-phosphatidyl-1D-myo-inositol (1-16:0, 2-16:1)  (cytoplasm)
   Genes: INP52 [YNL106C] or INP53 [YOR109W]
   Evidence: PMID 22345606
   Note: model.S(601,1826) curated (PR #222)

74. PI 4,5-P2 phosphatase (1-16:1, 2-16:1), cytoplasm, EC 3.1.3.-, 3.1.3.36
   H2O + 1-phosphatidyl-1D-myo-inositol 4,5-bisphosphate (1-16:1, 2-16:1) => 2 H+ + phosphate + 1-phosphatidyl-1D-myo-inositol 4-phosphate (1-16:1, 2-16:1)  (cytoplasm)
   Genes: INP51 [YIL002C] or INP52 [YNL106C] or INP53 [YOR109W]
   Evidence: PMID 22345606
   Note: model.S(601,1875) curated (PR #222)

75. PI 4-P phosphatase (1-16:1, 2-16:1), cytoplasm, EC 3.1.3.-, 3.1.3.36
   H2O + 1-phosphatidyl-1D-myo-inositol 4-phosphate (1-16:1, 2-16:1) => 2 H+ + phosphate + 1-phosphatidyl-1D-myo-inositol (1-16:1, 2-16:1)  (cytoplasm)
   Genes: INP52 [YNL106C] or INP53 [YOR109W]
   Evidence: PMID 22345606
   Note: model.S(601,1827) curated (PR #222)

76. PI 4,5-P2 phosphatase (1-18:0, 2-16:1), cytoplasm, EC 3.1.3.-, 3.1.3.36
   H2O + 1-phosphatidyl-1D-myo-inositol 4,5-bisphosphate (1-18:0, 2-16:1) => 2 H+ + phosphate + 1-phosphatidyl-1D-myo-inositol 4-phosphate (1-18:0, 2-16:1)  (cytoplasm)
   Genes: INP51 [YIL002C] or INP52 [YNL106C] or INP53 [YOR109W]
   Evidence: PMID 22345606
   Note: model.S(601,1876) curated (PR #222)

77. PI 4-P phosphatase (1-18:0, 2-16:1), cytoplasm, EC 3.1.3.-, 3.1.3.36
   H2O + 1-phosphatidyl-1D-myo-inositol 4-phosphate (1-18:0, 2-16:1) => 2 H+ + phosphate + 1-phosphatidyl-1D-myo-inositol (1-18:0, 2-16:1)  (cytoplasm)
   Genes: INP52 [YNL106C] or INP53 [YOR109W]
   Evidence: PMID 22345606
   Note: model.S(601,1828) curated (PR #222)

78. PI 4,5-P2 phosphatase (1-18:1, 2-16:1), cytoplasm, EC 3.1.3.-, 3.1.3.36
   H2O + 1-phosphatidyl-1D-myo-inositol 4,5-bisphosphate (1-18:1, 2-16:1) => 2 H+ + phosphate + 1-phosphatidyl-1D-myo-inositol 4-phosphate (1-18:1, 2-16:1)  (cytoplasm)
   Genes: INP51 [YIL002C] or INP52 [YNL106C] or INP53 [YOR109W]
   Evidence: PMID 22345606
   Note: model.S(601,1877) curated (PR #222)

79. PI 4-P phosphatase (1-18:1, 2-16:1), cytoplasm, EC 3.1.3.-, 3.1.3.36
   H2O + 1-phosphatidyl-1D-myo-inositol 4-phosphate (1-18:1, 2-16:1) => 2 H+ + phosphate + 1-phosphatidyl-1D-myo-inositol (1-18:1, 2-16:1)  (cytoplasm)
   Genes: INP52 [YNL106C] or INP53 [YOR109W]
   Evidence: PMID 22345606
   Note: model.S(601,1829) curated (PR #222)

80. PI 4,5-P2 phosphatase (1-16:0, 2-18:1), cytoplasm, EC 3.1.3.-, 3.1.3.36
   H2O + 1-phosphatidyl-1D-myo-inositol 4,5-bisphosphate (1-16:0, 2-18:1) => 2 H+ + phosphate + 1-phosphatidyl-1D-myo-inositol 4-phosphate (1-16:0, 2-18:1)  (cytoplasm)
   Genes: INP51 [YIL002C] or INP52 [YNL106C] or INP53 [YOR109W]
   Evidence: PMID 22345606
   Note: model.S(601,1878) curated (PR #222)

81. PI 4-P phosphatase (1-16:0, 2-18:1), cytoplasm, EC 3.1.3.-, 3.1.3.36
   H2O + 1-phosphatidyl-1D-myo-inositol 4-phosphate (1-16:0, 2-18:1) => 2 H+ + phosphate + 1-phosphatidyl-1D-myo-inositol (1-16:0, 2-18:1)  (cytoplasm)
   Genes: INP52 [YNL106C] or INP53 [YOR109W]
   Evidence: PMID 22345606
   Note: model.S(601,1830) curated (PR #222)

82. PI 4,5-P2 phosphatase (1-16:1, 2-18:1), cytoplasm, EC 3.1.3.-, 3.1.3.36
   H2O + 1-phosphatidyl-1D-myo-inositol 4,5-bisphosphate (1-16:1, 2-18:1) => 2 H+ + phosphate + 1-phosphatidyl-1D-myo-inositol 4-phosphate (1-16:1, 2-18:1)  (cytoplasm)
   Genes: INP51 [YIL002C] or INP52 [YNL106C] or INP53 [YOR109W]
   Evidence: PMID 22345606
   Note: model.S(601,1879) curated (PR #222)

83. PI 4-P phosphatase (1-16:1, 2-18:1), cytoplasm, EC 3.1.3.-, 3.1.3.36
   H2O + 1-phosphatidyl-1D-myo-inositol 4-phosphate (1-16:1, 2-18:1) => 2 H+ + phosphate + 1-phosphatidyl-1D-myo-inositol (1-16:1, 2-18:1)  (cytoplasm)
   Genes: INP52 [YNL106C] or INP53 [YOR109W]
   Evidence: PMID 22345606
   Note: model.S(601,1831) curated (PR #222)

84. PI 4,5-P2 phosphatase (1-18:0, 2-18:1), cytoplasm, EC 3.1.3.-, 3.1.3.36
   H2O + 1-phosphatidyl-1D-myo-inositol 4,5-bisphosphate (1-18:0, 2-18:1) => 2 H+ + phosphate + 1-phosphatidyl-1D-myo-inositol 4-phosphate (1-18:0, 2-18:1)  (cytoplasm)
   Genes: INP51 [YIL002C] or INP52 [YNL106C] or INP53 [YOR109W]
   Evidence: PMID 22345606
   Note: model.S(601,1880) curated (PR #222)

85. PI 4-P phosphatase (1-18:0, 2-18:1), cytoplasm, EC 3.1.3.-, 3.1.3.36
   H2O + 1-phosphatidyl-1D-myo-inositol 4-phosphate (1-18:0, 2-18:1) => 2 H+ + phosphate + 1-phosphatidyl-1D-myo-inositol (1-18:0, 2-18:1)  (cytoplasm)
   Genes: INP52 [YNL106C] or INP53 [YOR109W]
   Evidence: PMID 22345606
   Note: model.S(601,1832) curated (PR #222)

86. PI 4,5-P2 phosphatase (1-18:1, 2-18:1), cytoplasm, EC 3.1.3.-, 3.1.3.36
   H2O + 1-phosphatidyl-1D-myo-inositol 4,5-bisphosphate (1-18:1, 2-18:1) => 2 H+ + phosphate + 1-phosphatidyl-1D-myo-inositol 4-phosphate (1-18:1, 2-18:1)  (cytoplasm)
   Genes: INP51 [YIL002C] or INP52 [YNL106C] or INP53 [YOR109W]
   Evidence: PMID 22345606
   Note: model.S(601,1881) curated (PR #222)

87. PI 4-P phosphatase (1-18:1, 2-18:1), cytoplasm, EC 3.1.3.-, 3.1.3.36
   H2O + 1-phosphatidyl-1D-myo-inositol 4-phosphate (1-18:1, 2-18:1) => 2 H+ + phosphate + 1-phosphatidyl-1D-myo-inositol (1-18:1, 2-18:1)  (cytoplasm)
   Genes: INP52 [YNL106C] or INP53 [YOR109W]
   Evidence: PMID 22345606
   Note: model.S(601,1833) curated (PR #222)

Genes: VIP1, DDP1, INM2, INM1, INO1, PIS1, PLC1, INP52, INP53, YMR1, INP51

Subsystem: Inositol phosphate metabolism